One subsystem of AGORA2 Cutibacterium acnes HL059PA1, a genome-scale metabolic model of Cutibacterium acnes HL059PA1, version 2.01: 10 reactions and 11 genes.

1. glutamate-1-semialdehyde aminotransferase, EC 5.4.3.8
   L-Glutamate 1-semialdehyde <=> 5-Amino-4-oxopentanoate  (cytosol)
   Genes: HMPREF9589_RS02870
   MetaNetX MNXR2422

2. Porphobilinogen Synthase, EC 4.2.1.24
   2 5-Amino-4-oxopentanoate => 2 H2O + H+ + Porphobilinogen  (cytosol)
   Genes: HMPREF9589_RS02865
   Rhea 24067; KEGG R00036; MetaNetX MNXR103095

3. Hydroxymethylbilane Synthase, EC 2.5.1.61, 4.3.1.8
   H2O + 4 Porphobilinogen => Hydroxymethylbilane + 4 Ammonium  (cytosol)
   Genes: HMPREF9589_RS02855
   Rhea 13188; KEGG R00084; MetaNetX MNXR100658

4. Uroporphyrinogen-Iii Synthase, EC 4.2.1.75
   Hydroxymethylbilane => H2O + Uroporphyrinogen III  (cytosol)
   Genes: HMPREF9589_RS02780 or HMPREF9589_RS02860
   KEGG R03165; MetaNetX MNXR105139

5. Uroporphyrinogen Decarboxylase (Uroporphyrinogen Iii), EC 4.1.1.37
   4 H+ + Uroporphyrinogen III => 4 CO2 + Coproporphyrinogen III  (cytosol)
   Genes: HMPREF9589_RS02845
   KEGG R03197; MetaNetX MNXR105140

6. Coproporphyrinogen Oxidase (O2 Required), EC 1.3.3.3
   Coproporphyrinogen III + 2 H+ + O2 => 2 CO2 + 2 H2O + Protoporphyrinogen IX  (cytosol)
   Genes: HMPREF9589_RS05550
   Rhea 18260; KEGG R03220; MetaNetX MNXR96880

7. protoporphyrin hydrolase, EC 1.3.3.4
   3 O2 + 2 Protoporphyrinogen IX => 6 H2O + 2 Protoporphyrin  (cytosol)
   Genes: HMPREF9589_RS02850 or HMPREF9589_RS10350
   MetaNetX MNXR69777

8. Ferrochelatase, Cytosol
   Fe2+ + Protoporphyrin => 2 H+ + Protoheme  (cytosol)
   Genes: HMPREF9589_RS02835
   MetaNetX MNXR70157

9. Heme O synthase, EC 2.5.1.-
   Farnesyl diphosphate + H2O + Protoheme => Heme O + Diphosphate  (cytosol)
   Genes: HMPREF9589_RS09430
   MetaNetX MNXR83103

10. uroporphyrinogen decarboxylase (uroporphyrinogen I), EC 4.1.1.37
   UroporphyrinogenI + 4 H+ => 4 CO2 + Coproporphyrinogen I  (cytosol)
   Genes: HMPREF9589_RS02845
   MetaNetX MNXR5289

Genes: HMPREF9589_RS05550, HMPREF9589_RS02835, HMPREF9589_RS02870, HMPREF9589_RS09430, HMPREF9589_RS02855, HMPREF9589_RS02865, HMPREF9589_RS02850, HMPREF9589_RS10350, HMPREF9589_RS02780, HMPREF9589_RS02860, HMPREF9589_RS02845

Subsystem: Heme synthesis